Organism: Bos taurus
Category: Metabolic

## Summary
A triglyceride (TG, triacylglycerol, TAG, or triacylglyceride) is an ester derived from glycerol and three fatty acids. Triglycerides are the main constituents of body fat in humans and other animals, as well as vegetable fat. They are also present in the blood to enable the bidirectional transference of adipose fat and blood glucose from the liver, and are a major component of human skin oils (Wikipedia). De novo biosynthesis of triglycerides is also known as the phosphatidic acid pathway, and it is mainly associated with the liver and adipose tissue. All membrane-localized enzymes are coloured dark green in the image. First, dihydroxyacetone phosphate (or glycerone phosphate) from glycolysis is used by the cytosolic enzyme glycerol-3-phosphate dehydrogenase [NAD(+)] to synthesize sn-glycerol 3-phosphate. Second, the mitochondrial outer membrane enzyme glycerol-3-phosphate acyltransferase esterifies an acyl-group to the sn-1 position of sn-glycerol 3-phosphate to form 1-acyl-sn-glycerol 3-phosphate (lysophosphatidic acid or LPA). The next three steps are localized to the endoplasmic reticulum membrane. The enzyme 1-acyl-sn-glycerol-3-phosphate acyltransferase converts LPA into phosphatidic acid (1,2-diacyl-sn-glycerol 3-phosphate) by esterifying an acyl-group to the sn-2 position of the glycerol backbone. Next, magnesium-dependent phosphatidate phosphatase catalyzes the conversion of phosphatidic acid into diacylglycerol. Last, the enzyme diacylglycerol O-acyltransferase synthesizes triacylglycerol from diacylglycerol and a fatty acyl-CoA.

## Proteins
Glycerol-3-phosphate dehydrogenase [NAD(+)], cytoplasmic (GPD1, Q5EA88); Dihydroxyacetone phosphate acyltransferase (GNPAT, A4IF87); Lipin 1 (LPIN1, E1BPE8); Diacylglycerol O-acyltransferase 1 (DGAT1, Q8MK44); 1-acyl-sn-glycerol-3-phosphate acyltransferase alpha (AGPAT1, Q95JH2)

## Metabolites
Adrenoyl-CoA; Arachidonyl-CoA; Coenzyme A; DG(18:3(9Z,12Z,15Z)/20:4(5Z,8Z,11Z,14Z)/0:0); Dihydroxyacetone phosphate; Glycerol 3-phosphate; Hydrogen Ion; LPA(18:3(9Z,12Z,15Z)/0:0); NAD; NADH; PA(18:3(9Z,12Z,15Z)/20:4(5Z,8Z,11Z,14Z)); Phosphate; TG(18:3(9Z,12Z,15Z)/20:4(5Z,8Z,11Z,14Z)/22:4(7Z,10Z,13Z,16Z)); Water; alpha-Linolenoyl-CoA

## Reactions and transport
1. NADH + Dihydroxyacetone phosphate + Hydrogen Ion => NAD + Glycerol 3-phosphate; enzyme: Glycerol-3-phosphate dehydrogenase [NAD(+)], cytoplasmic (GPD1)
2. alpha-Linolenoyl-CoA + Glycerol 3-phosphate => Coenzyme A + LPA(18:3(9Z,12Z,15Z)/0:0); enzyme: Dihydroxyacetone phosphate acyltransferase (GNPAT)
3. Transport: LPA(18:3(9Z,12Z,15Z)/0:0) [Mitochondrial Outer Membrane] => LPA(18:3(9Z,12Z,15Z)/0:0) [Endoplasmic Reticulum Membrane]
4. Arachidonyl-CoA + LPA(18:3(9Z,12Z,15Z)/0:0) => Coenzyme A + PA(18:3(9Z,12Z,15Z)/20:4(5Z,8Z,11Z,14Z)); enzyme: 1-acyl-sn-glycerol-3-phosphate acyltransferase alpha (AGPAT1)
5. Water + PA(18:3(9Z,12Z,15Z)/20:4(5Z,8Z,11Z,14Z)) => DG(18:3(9Z,12Z,15Z)/20:4(5Z,8Z,11Z,14Z)/0:0) + Phosphate; enzyme: Lipin 1 (LPIN1)
6. DG(18:3(9Z,12Z,15Z)/20:4(5Z,8Z,11Z,14Z)/0:0) + Adrenoyl-CoA => Coenzyme A + TG(18:3(9Z,12Z,15Z)/20:4(5Z,8Z,11Z,14Z)/22:4(7Z,10Z,13Z,16Z)); enzyme: Diacylglycerol O-acyltransferase 1 (DGAT1)

## Linked pathways
Glycolysis via Dihydroxyacetone phosphate

Pathway: De Novo Triacylglycerol Biosynthesis TG(18:3(9Z,12Z,15Z)/20:4(5Z,8Z,11Z,14Z)/22:4(7Z,10Z,13Z,16Z)) (SMP0075939, PW076955)